One subsystem of AGORA2 Enterococcus faecalis TX2134, a genome-scale metabolic model of Enterococcus faecalis TX2134, version 2.01: 12 reactions and 9 genes.

1. L-2-amino-3-oxobutanoate decarboxylation (spontaneous), EC 1.1.1.381
   L-2-amino-3-oxobutanoic acid + H+ -> ammonioacetone + CO2  (cytosol)

2. aspartate kinase, irreversible
   L-aspartate + ATP -> 4-Phospho-L-aspartate + ADP  (cytosol)
   Genes: 749518.3.778.peg

3. aspartate-semialdehyde dehydrogenase, EC 1.2.1.11
   L-Aspartate 4-semialdehyde + NADP+ + phosphate <-> 4-Phospho-L-aspartate + H+ + NADPH  (cytosol)
   Genes: 749518.3.117_2.peg

4. glycine cleavage complex, EC 2.1.2.10
   S-Aminomethyldihydrolipoylprotein + 5,6,7,8-Tetrahydrofolate -> Dihydrolipolprotein + 5,10-Methylenetetrahydrofolate + Ammonium  (cytosol)
   Genes: 749518.3.peg.2232

5. glycine-cleavage complex, EC 1.8.1.4
   Dihydrolipolprotein + NAD+ -> H+ + Lipoylprotein + NADH  (cytosol)
   Genes: 749518.3.peg.2232 or 749518.3.peg.2232

6. Glycine Hydroxymethyltransferase, Reversible, EC 2.1.2.1
   L-serine + 5,6,7,8-Tetrahydrofolate <-> Glycine + H2O + 5,10-Methylenetetrahydrofolate  (cytosol)
   Genes: 749518.3.2245.peg

7. homoserine dehydrogenase (NADH), EC 1.1.1.3
   L-homoserine + NAD+ <-> L-Aspartate 4-semialdehyde + H+ + NADH  (cytosol)
   Genes: 749518.3.2574.peg

8. homoserine dehydrogenase (NADPH), EC 1.1.1.3
   L-homoserine + NADP+ <-> L-Aspartate 4-semialdehyde + H+ + NADPH  (cytosol)
   Genes: 749518.3.2574.peg

9. homoserine kinase, EC 2.7.1.39
   ATP + L-homoserine -> ADP + H+ + O-phosphonato-L-homoserine(2-)  (cytosol)
   Genes: 749518.3.2576_6.peg

10. Threonine Synthase, EC 4.2.3.1
   H2O + O-phosphonato-L-homoserine(2-) -> phosphate + L-threonine  (cytosol)
   Genes: 749518.3.2575.peg

11. 3-Phospho-D-glycerateNAD+ 2-oxidoreductase, EC 1.1.1.95
   3-Phospho-D-glycerate + NAD+ <-> 3-phosphonatooxypyruvate(3-) + H+ + NADH  (cytosol)
   Genes: 749518.3.2090.peg

12. serine-pyruvate aminotransferase, EC 2.6.1.51
   Pyruvate + L-serine <-> L-alanine + 3-hydroxypyruvate  (cytosol)
   Genes: 749518.3.peg.23

Subsystem: Glycine, serine, alanine, and threonine metabolism